Lactobacillus acetotolerans strain UBA5427 (Tjmoutinho/Lactobacillus): Amino sugar and nucleotide sugar metabolism
Organism: Lactobacillus acetotolerans
11 reactions and 7 genes.
The model file names no subsystems; reactions are grouped by the subsystem or pathway that their identifiers have in BiGG, VMH, KEGG or MetaCyc, so a group may be only a fragment of its pathway.

1. CDP-3,6-dideoxy-D-glucose 2-epimerase (rxn02975_c), EC 5.1.3.10
   CDPparatose <=> CDPtyvelose  (cytosol)
   Genes: 1600_._25_._peg_._700

2. N-Acetyl-D-glucosamine-6-phosphate amidohydrolase (rxn01484_c), EC 3.5.1.25
   H2O + N-Acetyl-D-glucosamine 6-phosphate <=> Acetate + D-Glucosamine phosphate  (cytosol)
   Genes: 1600_._25_._peg_._838

3. D-glucosamine-6-phosphate aminohydrolase (ketol isomerizing) (rxn00552_c), EC 3.5.99.6
   H2O + D-Glucosamine phosphate => NH3 + D-fructose-6-phosphate  (cytosol)
   Genes: 1600_._25_._peg_._894

4. D-Glucosamine 1-phosphate 1,6-phosphomutase (rxn01485_c), EC 5.4.2.10
   D-Glucosamine1-phosphate <=> D-Glucosamine phosphate  (cytosol)
   Genes: 1600_._25_._peg_._154

5. Acetyl-CoA:D-glucosamine-1-phosphate N-acetyltransferase (rxn03638_c), EC 2.3.1.157
   Acetyl-CoA + D-Glucosamine1-phosphate => CoA + H+ + N-Acetyl-D-glucosamine1-phosphate  (cytosol)
   Genes: 1600_._25_._peg_._542 and 1600_._25_._peg_._542

6. UTP:N-acetyl-alpha-D-glucosamine-1-phosphate uridylyltransferase (rxn00293_c), EC 2.7.7.23
   UTP + N-Acetyl-D-glucosamine1-phosphate <=> PPi + UDP-N-acetylglucosamine  (cytosol)
   Genes: 1600_._25_._peg_._542 and 1600_._25_._peg_._542

7. UDP-N-acetyl-D-glucosamine 2-epimerase (rxn00292_c), EC 3.2.1.183, 5.1.3.14
   H2O + UDP-N-acetylglucosamine => UDP + N-Acetyl-D-mannosamine  (cytosol)
   Genes: 1600_._25_._peg_._700

8. UDP-N-acetyl-D-glucosamine 4-epimerase (rxn00295_c), EC 5.1.3.2, 5.1.3.7
   UDP-N-acetylglucosamine <=> UDP-N-acetyl-D-galactosamine  (cytosol)
   Genes: 1600_._25_._peg_._485

9. UDP-N-acetyl-D-glucosamine 2-epimerase (rxn00297_c), EC 5.1.3.14
   UDP-N-acetylglucosamine <=> UDP-N-acetyl-D-mannosamine  (cytosol)
   Genes: 1600_._25_._peg_._700

10. Phosphoenolpyruvate:UDP-N-acetyl-D-glucosamine 1-carboxyvinyl-transferase (rxn00461_c), EC 2.5.1.7
   UDP-N-acetylglucosamine + Phosphoenolpyruvate <=> Phosphate + UDP-N-acetylglucosamine enolpyruvate  (cytosol)
   Genes: 1600_._25_._peg_._929

11. UDP-N-acetylmuramate:NADP+ oxidoreductase (rxn02285_c), EC 1.1.1.158, 1.3.1.98
   NADPH + H+ + UDP-N-acetylglucosamine enolpyruvate => NADP + UDP-MurNAc  (cytosol)

Genes: 1600_._25_._peg_._700, 1600_._25_._peg_._485, 1600_._25_._peg_._838, 1600_._25_._peg_._894, 1600_._25_._peg_._929, 1600_._25_._peg_._542, 1600_._25_._peg_._154